One subsystem of lb-wt_exponential_phaseContext_Model (extrevaro/e-merlin), a genome-scale metabolic model of Pseudomonas putida KT2440: 6 reactions and 4 genes.
The model file names no subsystems; reactions are grouped by the subsystem or pathway that their identifiers have in BiGG, VMH, KEGG or MetaCyc, so a group may be only a fragment of its pathway.

1. Peptide pqqA ligase  glutamate tyrosine ligase
   Peptide pqqA from Pseudomonas putida MWTKPAYTDLRIGFEVTMYFANR → 2 H+ + Peptide pqqA from pseudomonas cycled  (cytosol)
   Genes: PP_0376 and PP_0380

2. PqqF endopeptidase
   4 H2O + Peptide pqqA from pseudomonas cycled → 2 amino 4 5 2 amino 2 carboxylatoethyl 2 hydroxyphenylpentanedioate + Tripeptide derivated from pqq biosynthesis  (cytosol)
   Genes: PP_0381

3. Pyrroloquinolone quinone biosynthesis  3pqq
   2 amino 4 5 2 amino 2 carboxylatoethyl 2 hydroxyphenylpentanedioate ⇌ 2 amino 4 3 2 amino 2 carboxylatoethyl 6 oxocyclohexa 1 4 dien 1 ylpentanedioate  (cytosol)

4. Pyrroloquinoline quinone biosynthesis  2pqq
   2 amino 4 3 2 amino 2 carboxylatoethyl 6 oxocyclohexa 1 4 dien 1 ylpentanedioate ⇌ 6 2 amino 2 carboxylatoethyl 1 2 3 4 tetrahydroquinoline 2 4 dicarboxylate + H2O  (cytosol)

5. Pyrroloquinoline quinone biosynthesis  1pqq
   6 2 amino 2 carboxylatoethyl 1 2 3 4 tetrahydroquinoline 2 4 dicarboxylate + O2 ⇌ 6 2 amino 2 carboxylatoethyl 7 hydroxy 8 oxo 1 2 3 4 7 8 hexahydroquinoline 2 4 dicarboxylate  (cytosol)

6. Pyrroloquinoline quinone synthase
   6 2 amino 2 carboxylatoethyl 7 hydroxy 8 oxo 1 2 3 4 7 8 hexahydroquinoline 2 4 dicarboxylate + 3 O2 ⇌ 2 Hydrogen peroxide + 2 H2O + Reduced pyrroloquinoline-quinone  (cytosol)
   Genes: PP_0378

Subsystem: Cofactor and Prosthetic Group Biosynthesis,  Pyrroloquinoline quinone biosynthesis